# De Novo Triacylglycerol Biosynthesis TG(15:0/22:2(13Z,16Z)/24:1(15Z)) (SMP0065100, PW066110)

Organism: Mus musculus
Category: Metabolic

## Reactions and transport
1. NADH + Dihydroxyacetone phosphate + Hydrogen Ion => NAD + Glycerol 3-phosphate; catalyst: Glycerol-3-phosphate dehydrogenase [NAD(+)], cytoplasmic (Gpd1)
2. Pentadecanoyl-CoA + Glycerol 3-phosphate => Coenzyme A + LPA(15:0/0:0); catalyst: Glycerol-3-phosphate acyltransferase 1, mitochondrial (Gpam)
3. Transport: LPA(15:0/0:0) [Mitochondrial Outer Membrane] => LPA(15:0/0:0) [Endoplasmic Reticulum Membrane]
4. LPA(15:0/0:0) + Docosadienoyl-CoA => Coenzyme A + PA(15:0/22:2(13Z,16Z)); catalyst: 1-acyl-sn-glycerol-3-phosphate acyltransferase beta (Agpat2)
5. Water + PA(15:0/22:2(13Z,16Z)) => DG(15:0/22:2(13Z,16Z)/0:0) + Phosphate; catalyst: Phosphatidate phosphatase LPIN1 (Lpin1)
6. Nervonoyl-CoA + DG(15:0/22:2(13Z,16Z)/0:0) => Coenzyme A + TG(15:0/22:2(13Z,16Z)/24:1(15Z)); catalyst: Diacylglycerol O-acyltransferase 1 (Dgat1)

## Linked pathways
Glycolysis via Dihydroxyacetone phosphate

## Proteins
Diacylglycerol O-acyltransferase 1 (Dgat1, Q9Z2A7); Glycerol-3-phosphate acyltransferase 1, mitochondrial (Gpam, Q61586); Phosphatidate phosphatase LPIN1 (Lpin1, Q91ZP3); 1-acyl-sn-glycerol-3-phosphate acyltransferase beta (Agpat2, Q8K3K7); Glycerol-3-phosphate dehydrogenase [NAD(+)], cytoplasmic (Gpd1, P13707)

## Metabolites
Coenzyme A; DG(15:0/22:2(13Z,16Z)/0:0); Dihydroxyacetone phosphate; Docosadienoyl-CoA; Glycerol 3-phosphate; Hydrogen Ion; LPA(15:0/0:0); NAD; NADH; Nervonoyl-CoA; PA(15:0/22:2(13Z,16Z)); Pentadecanoyl-CoA; Phosphate; TG(15:0/22:2(13Z,16Z)/24:1(15Z)); Water

## Summary
A triglyceride (TG, triacylglycerol, TAG, or triacylglyceride) is an ester derived from glycerol and three fatty acids. Triglycerides are the main constituents of body fat in humans and other animals, as well as vegetable fat. They are also present in the blood to enable the bidirectional transference of adipose fat and blood glucose from the liver, and are a major component of human skin oils (Wikipedia). De novo biosynthesis of triglycerides is also known as the phosphatidic acid pathway, and it is mainly associated with the liver and adipose tissue. All membrane-localized enzymes are coloured dark green in the image. First, dihydroxyacetone phosphate (or glycerone phosphate) from glycolysis is used by the cytosolic enzyme glycerol-3-phosphate dehydrogenase [NAD(+)] to synthesize sn-glycerol 3-phosphate. Second, the mitochondrial outer membrane enzyme glycerol-3-phosphate acyltransferase esterifies an acyl-group to the sn-1 position of sn-glycerol 3-phosphate to form 1-acyl-sn-glycerol 3-phosphate (lysophosphatidic acid or LPA). The next three steps are localized to the endoplasmic reticulum membrane. The enzyme 1-acyl-sn-glycerol-3-phosphate acyltransferase converts LPA into phosphatidic acid (1,2-diacyl-sn-glycerol 3-phosphate) by esterifying an acyl-group to the sn-2 position of the glycerol backbone. Next, magnesium-dependent phosphatidate phosphatase catalyzes the conversion of phosphatidic acid into diacylglycerol. Last, the enzyme diacylglycerol O-acyltransferase synthesizes triacylglycerol from diacylglycerol and a fatty acyl-CoA.